beta-Alanine metabolism in Hydrogenobacter thermophilus (strain DSM 6534 / IAM 12695 / TK-6)
Subsystem of Path2Models BMID000000141267, a genome-scale metabolic model of Hydrogenobacter thermophilus (strain DSM 6534 / IAM 12695 / TK-6). It holds 3 reactions and 3 genes.
The model assigns no subsystems; reactions are grouped by the KEGG pathway of their KEGG reaction, so a group may be only a fragment of its pathway. Arrows are two-way because the pipeline did not curate directions.

reaction | equation | compartment | EC | gene rule | PMID
S-adenosylmethioninamine:spermidine 3-aminopropyltransferase | H(+) + 5'-S-methyl-5'-thioadenosine + spermine(4+) ⇌ spermidine(3+) + S-adenosylmethioninaminium | intracellular | 2.5.1.16, 2.5.1.22 | HTH_0746 | -
(R)-Pantoate:beta-alanine ligase (AMP-forming) | H(+) + diphosphate(3-) + AMP + (R)-pantothenate ⇌ beta-alanine zwitterion + ATP + (R)-pantoate | intracellular | 6.3.2.1 | HTH_0647 | -
L-aspartate 1-carboxy-lyase (beta-alanine-forming) | H(+) + L-aspartate(1-) ⇌ CO(2) + beta-alanine zwitterion | intracellular | 4.1.1.11, 4.1.1.15 | HTH_0668 | -